One subsystem of ReBMGlu (HelgeMonsson/MasterThesis), a genome-scale metabolic model of Escherichia coli str. K-12 substr. MG1655: 43 reactions and 17 genes.
The model file names no subsystems; reactions are grouped by the subsystem or pathway that their identifiers have in BiGG, VMH, KEGG or MetaCyc, so a group may be only a fragment of its pathway.

reaction | equation | compartment | EC | gene rule | PMID
Acetyl-CoA acyltransferase (hexadecanoyl-CoA), (r) | 3-Oxooctadecanoyl-CoA + Coenzyme A <=> Acetyl-CoA + Palmitoyl-CoA (n-C16:0CoA) | cytosol | - | fadI [b2342] or fadA [b3845] | -
Acetyl-CoA C-acetyltransferase | 2 Acetyl-CoA <=> Acetoacetyl-CoA + Coenzyme A | cytosol | 2.3.1.9 | atoB [b2224] or fadI [b2342] or fadA [b3845] | -
3-hydroxyacyl-CoA dehydrogenase (acetoacetyl-CoA) | Acetoacetyl-CoA + H+ + Nicotinamide adenine dinucleotide - reduced <=> (S)-3-Hydroxybutanoyl-CoA + Nicotinamide adenine dinucleotide | cytosol | 1.1.1.35 | fadB [b3846] or fadJ [b2341] | -
3-hydroxyacyl-CoA dehydratase (3-hydroxybutanoyl-CoA) | (S)-3-Hydroxybutanoyl-CoA <=> Crotonoyl-CoA + H2O | cytosol | 4.2.1.150, 4.2.1.17, 4.2.1.55 | fadJ [b2341] or fadB [b3846] | -
Acyl-CoA dehydrogenase (butanoyl-CoA) | Crotonoyl-CoA + Flavin adenine dinucleotide reduced => Butanoyl-CoA + Flavin adenine dinucleotide oxidized | cytosol | - | ydiO [b1695] | -
Acetyl-CoA C-acyltransferase (butanoyl-CoA) (r) | Acetyl-CoA + Butanoyl-CoA <=> 3-Oxohexanoyl-CoA + Coenzyme A | cytosol | 2.3.1.16, 2.3.1.9 | fadI [b2342] or fadA [b3845] | -
3-hydroxyacyl-CoA dehydrogenase (3-oxohexanoyl-CoA) | 3-Oxohexanoyl-CoA + H+ + Nicotinamide adenine dinucleotide - reduced <=> (S)-3-Hydroxyhexanoyl-CoA + Nicotinamide adenine dinucleotide | cytosol | 1.1.1.211, 1.1.1.35 | fadB [b3846] or fadJ [b2341] | -
3-hydroxyacyl-CoA dehydratase (3-hydroxyhexanoyl-CoA) | (S)-3-Hydroxyhexanoyl-CoA <=> H2O + Trans-Hex-2-enoyl-CoA | cytosol | 4.2.1.17, 4.2.1.74 | fadJ [b2341] or fadB [b3846] | -
Acyl-CoA dehydrogenase (hexanoyl-CoA) | Flavin adenine dinucleotide oxidized + Hexanoyl-CoA (n-C6:0CoA) <=> Flavin adenine dinucleotide reduced + Trans-Hex-2-enoyl-CoA | cytosol | 1.3.99.3 | fadE [b0221] | -
Acyl-CoA dehydrogenase (butanoyl-CoA) | Butanoyl-CoA + Flavin adenine dinucleotide oxidized => Crotonoyl-CoA + Flavin adenine dinucleotide reduced | cytosol | 1.3.3.6, 1.3.8.1, 1.3.8.7 | fadE [b0221] | -
Acetyl-CoA C-acyltransferase (hexanoyl-CoA) (r) | Acetyl-CoA + Hexanoyl-CoA (n-C6:0CoA) <=> 3-Oxooctanoyl-CoA + Coenzyme A | cytosol | 2.3.1.9 | fadI [b2342] or fadA [b3845] | -
3-hydroxyacyl-CoA dehydrogenase (3-oxooctanoyl-CoA) | 3-Oxooctanoyl-CoA + H+ + Nicotinamide adenine dinucleotide - reduced <=> (S)-3-Hydroxyoctanoyl-CoA + Nicotinamide adenine dinucleotide | cytosol | 1.1.1.211, 1.1.1.35 | fadB [b3846] or fadJ [b2341] | -
3-hydroxyacyl-CoA dehydratase (3-hydroxyoctanoyl-CoA) | (S)-3-Hydroxyoctanoyl-CoA <=> H2O + Trans-Oct-2-enoyl-CoA | cytosol | 4.2.1.17, 4.2.1.74 | fadJ [b2341] or fadB [b3846] | -
Acyl-CoA dehydrogenase (octanoyl-CoA) | Flavin adenine dinucleotide oxidized + Octanoyl-CoA (n-C8:0CoA) <=> Flavin adenine dinucleotide reduced + Trans-Oct-2-enoyl-CoA | cytosol | 1.3.3.6, 1.3.8.7, 1.3.8.8 | fadE [b0221] | -
Acetyl-CoA C-acyltransferase (octanoyl-CoA) (r) | Acetyl-CoA + Octanoyl-CoA (n-C8:0CoA) <=> 3-Oxodecanoyl-CoA + Coenzyme A | cytosol | 2.3.1.16, 2.3.1.9 | fadI [b2342] or fadA [b3845] | -
3-hydroxyacyl-CoA dehydrogenase (3-oxodecanoyl-CoA) | 3-Oxodecanoyl-CoA + H+ + Nicotinamide adenine dinucleotide - reduced <=> (S)-3-Hydroxydecanoyl-CoA + Nicotinamide adenine dinucleotide | cytosol | 1.1.1.211, 1.1.1.35 | fadB [b3846] or fadJ [b2341] | -
3-hydroxyacyl-CoA dehydratase (3-hydroxydecanoyl-CoA) | (S)-3-Hydroxydecanoyl-CoA <=> Trans-Dec-2-enoyl-CoA + H2O | cytosol | 4.2.1.17, 4.2.1.74 | fadJ [b2341] or fadB [b3846] | -
Acyl-CoA dehydrogenase (decanoyl-CoA) | Decanoyl-CoA (n-C10:0CoA) + Flavin adenine dinucleotide oxidized <=> Trans-Dec-2-enoyl-CoA + Flavin adenine dinucleotide reduced | cytosol | 1.3.99.3 | fadE [b0221] | -
Acetyl-CoA C-acyltransferase (decanoyl-CoA) (r) | Acetyl-CoA + Decanoyl-CoA (n-C10:0CoA) <=> 3-Oxododecanoyl-CoA + Coenzyme A | cytosol | 2.3.1.9 | fadA [b3845] or fadI [b2342] | -
3-hydroxyacyl-CoA dehydrogenase (3-oxododecanoyl-CoA) | 3-Oxododecanoyl-CoA + H+ + Nicotinamide adenine dinucleotide - reduced <=> (S)-3-Hydroxydodecanoyl-CoA + Nicotinamide adenine dinucleotide | cytosol | 1.1.1.211, 1.1.1.35 | fadB [b3846] or fadJ [b2341] | -
3-hydroxyacyl-CoA dehydratase (3-hydroxydodecanoyl-CoA) | (S)-3-Hydroxydodecanoyl-CoA <=> Trans-Dodec-2-enoyl-CoA + H2O | cytosol | 4.2.1.17, 4.2.1.74 | fadJ [b2341] or fadB [b3846] | -
Acyl-CoA dehydrogenase (dodecanoyl-CoA) | Dodecanoyl-CoA (n-C12:0CoA) + Flavin adenine dinucleotide oxidized <=> Trans-Dodec-2-enoyl-CoA + Flavin adenine dinucleotide reduced | cytosol | 1.3.3.6, 1.3.8.7, 1.3.8.8 | fadE [b0221] | -
Acetyl-CoA C-acyltransferase (dodecanoyl-CoA) (r) | Acetyl-CoA + Dodecanoyl-CoA (n-C12:0CoA) <=> 3-Oxotetradecanoyl-CoA + Coenzyme A | cytosol | 2.3.1.16, 2.3.1.9 | fadI [b2342] or fadA [b3845] | -
3-hydroxyacyl-CoA dehydrogenase (3-oxotetradecanoyl-CoA) | 3-Oxotetradecanoyl-CoA + H+ + Nicotinamide adenine dinucleotide - reduced <=> (S)-3-Hydroxytetradecanoyl-CoA + Nicotinamide adenine dinucleotide | cytosol | 1.1.1.211, 1.1.1.35 | fadB [b3846] or fadJ [b2341] | -
3-hydroxyacyl-CoA dehydratase (3-hydroxytetradecanoyl-CoA) | (S)-3-Hydroxytetradecanoyl-CoA <=> H2O + Trans-Tetradec-2-enoyl-CoA | cytosol | 4.2.1.17, 4.2.1.74 | fadJ [b2341] or fadB [b3846] | -
Acyl-CoA dehydrogenase (tetradecanoyl-CoA) | Flavin adenine dinucleotide oxidized + Tetradecanoyl-CoA (n-C14:0CoA) <=> Flavin adenine dinucleotide reduced + Trans-Tetradec-2-enoyl-CoA | cytosol | 1.3.3.6, 1.3.8.7, 1.3.8.8 | fadE [b0221] | -
3-cis-2-trans-enoyl-CoA isomerase | Tetradecenoyl-CoA (n-C14:1CoA) <=> Trans-Tetradec-2-enoyl-CoA | cytosol | 5.3.3.8 | fadB [b3846] | -
Acetyl-CoA C-acyltransferase (tetradecanoyl-CoA) (r) | Acetyl-CoA + Tetradecanoyl-CoA (n-C14:0CoA) <=> 3-Oxohexadecanoyl-CoA + Coenzyme A | cytosol | 2.3.1.155, 2.3.1.16, 2.3.1.9 | fadI [b2342] or fadA [b3845] | -
3-hydroxyacyl-CoA dehydrogenase (3-oxohexadecanoyl-CoA) | 3-Oxohexadecanoyl-CoA + H+ + Nicotinamide adenine dinucleotide - reduced <=> (S)-3-Hydroxyhexadecanoyl-CoA + Nicotinamide adenine dinucleotide | cytosol | 1.1.1.211, 1.1.1.35 | fadJ [b2341] or fadB [b3846] | -
3-hydroxyacyl-CoA dehydratase (3-hydroxyhexadecanoyl-CoA) | (S)-3-Hydroxyhexadecanoyl-CoA <=> H2O + Trans-Hexadec-2-enoyl-CoA | cytosol | 4.2.1.17, 4.2.1.74 | fadJ [b2341] or fadB [b3846] | -
Acyl-CoA dehydrogenase (hexadecanoyl-CoA) | Flavin adenine dinucleotide oxidized + Palmitoyl-CoA (n-C16:0CoA) <=> Flavin adenine dinucleotide reduced + Trans-Hexadec-2-enoyl-CoA | cytosol | 1.3.3.6, 1.3.8.7, 1.3.8.8 | fadE [b0221] | -
3-cis-2-trans-enoyl-CoA isomerase | Hexadecenoyl-CoA (n-C16:1CoA) <=> Trans-Hexadec-2-enoyl-CoA | cytosol | 5.3.3.8 | fadB [b3846] | -
Acetyl-CoA carboxylase | Acetyl-CoA + ATP + Bicarbonate => ADP + H+ + Malonyl CoA + Phosphate | cytosol | 6.4.1.2 | accD [b2316] and accB [b3255] and accC [b3256] and accA [b0185] | -
Malonyl-CoA-ACP transacylase | Acyl carrier protein + Malonyl CoA <=> Coenzyme A + Malonyl-[acyl-carrier protein] | cytosol | 2.3.1.-, 2.3.1.0, 2.3.1.39 | acpP [b1094] and fabD [b1092] | -
Beta-ketoacyl-ACP synthase | Acetyl-ACP + H+ + Malonyl-[acyl-carrier protein] => Acyl carrier protein + Acetoacetyl-ACP + CO2 | cytosol | 2.3.1.-, 2.3.1.179, 2.3.1.180 | fabB [b2323] or fabF [b1095] | -
Acetyl-CoA ACP transacylase | Acyl carrier protein + Acetyl-CoA <=> Acetyl-ACP + Coenzyme A | cytosol | 2.3.1.-, 2.3.1.179, 2.3.1.180 | acpP [b1094] and fabH [b1091] | -
Beta-ketoacyl-ACP synthase (2) | Acetyl-CoA + H+ + Malonyl-[acyl-carrier protein] => Acetoacetyl-ACP + CO2 + Coenzyme A | cytosol | 2.3.1.180 | fabH [b1091] | -
Malonyl-ACP decarboxylase | H+ + Malonyl-[acyl-carrier protein] => Acetyl-ACP + CO2 | cytosol | 2.3.1, 4.1.1.87 | fabB [b2323] | -
Acetyl-CoA:oxalate CoA-transferase | Acetyl-CoA + Oxalate <=> Acetate + Oxalyl-CoA | cytosol | - | yfdE [b2371] | -
Acyl-CoA dehydrogenase (octadecanoyl-CoA) | Flavin adenine dinucleotide oxidized + Stearoyl-CoA (n-C18:0CoA) <=> Flavin adenine dinucleotide reduced + Trans-Octadec-2-enoyl-CoA | cytosol | - | fadE [b0221] | -
3-cis-2-trans-enoyl-CoA isomerase | Octadecenoyl-CoA (n-C18:1CoA) <=> Trans-Octadec-2-enoyl-CoA | cytosol | 5.3.3.8 | fadB [b3846] | -
3-hydroxyacyl-CoA dehydratase (3-hydroxyoctadecanoyl-CoA) | (S)-3-Hydroxyoctadecanoyl-CoA <=> H2O + Trans-Octadec-2-enoyl-CoA | cytosol | 4.2.1.134, 4.2.1.17 | fadJ [b2341] or fadB [b3846] | -
3-hydroxyacyl-CoA dehydrogenase (3-oxooctadecanoyl-CoA), peroxisomal | 3-Oxooctadecanoyl-CoA + H+ + Nicotinamide adenine dinucleotide - reduced <=> (S)-3-Hydroxyoctadecanoyl-CoA + Nicotinamide adenine dinucleotide | cytosol | 1.1.1.35 | fadB [b3846] or fadJ [b2341] | -

Genes: atoB, fadI, fadA, accD, accB, accC, accA, fadE, ydiO, acpP, fabH, yfdE, fadB, fadJ, fabB, fabF, fabD

Subsystem: Membrane Lipid Metabolism